Reactions with no subsystem in Staphylococcus intermedius
Subsystem of Staphylococcus_intermedius_ATCC_27335 (opencobra/cobratoolbox), a genome-scale metabolic model of Staphylococcus intermedius. It holds 3 reactions and 9 genes.

1. ATP synthase (four protons for one ATP) (ATPS4)
   ADP [cytosol] + 4 H+ [extracellular space] + phosphate [cytosol] -> ATP [cytosol] + H2O [cytosol] + 3 H+ [cytosol]
   Genes: unknown gene and g.31991.CDS.222 and unknown gene and g.31991.CDS.338 and unknown genes and g.31991.CDS.118 and g.31991.CDS.977 and g.31991.CDS.552

2. cytochrome oxidase bd (ubiquinol-8: 2 protons) (CYTBD)
   2 H+ [cytosol] + 0.5 O2 [cytosol] + Ubiquinol-8 [cytosol] -> H2O [cytosol] + 2 H+ [extracellular space] + Ubiquinone-8 [cytosol]
   Genes: (g.31991.CDS.1488 or g.31991.CDS.219) and unknown genes and (g.31991.CDS.1613 or g.31991.CDS.354) and unknown gene

3. biomass098
   0.0079397 10-Formyltetrahydrofolate + 0.0079397 2-Demethylmenaquinone 8 + 0.0079397 5-Methyltetrahydrofolate + 0.0079397 acyl carrier protein + 0.0018061 Peptidoglycan polymer (n subunits) + 0.0079397 Adenosylcobalamin + 0.0018061 Anteisoheptadecanoyllipoteichoic acid (n=24), linked, unsubstituted + 0.0018061 Anteisoheptadecanoyllipoteichoic acid (n=24), linked, N-acetyl-D-glucosamine + 0.0018061 Anteisoheptadecanoyllipoteichoic acid (n=24), linked, D-alanine substituted + 0.0018061 Anteisoheptadecanoyllipoteichoic acid (n=24), linked, glucose substituted + 0.26756 L-alanine + 0.0079397 S-Adenosyl-L-methionine + 0.1934 L-argininium(1+) + 0.14833 L-asparagine + 0.14833 L-aspartate(1-) + 41.2914 ATP + 0.0079397 calcium(2+) + 0.0079397 Chloride + 0.0085871 cardiolipin (tetraoctadecanoyl, n-C18:0) + 0.0085871 cardiolipin (14-methyl-hexadecanoyl, anteiso-C17) + 0.0085871 cardiolipin (15-methyl-hexadecanoyl, iso-C17) + 0.0079397 CoA + 0.0079397 Co2+ + 0.026124 CTP + 0.0079397 Cu2+ + 0.056954 L-cysteine + 0.016756 dATP + 0.010121 dCTP + 0.010121 dGTP + DNA replication + 0.016756 dTTP + 0.0079397 FAD + 0.0079397 Fe2+ + 0.0079397 Fe3+ + 0.26101 L-glutamine + 0.26101 L-glutamate(1-) + 0.40933 Glycine + 0.0018061 glycerol teichoic acid (n=45), linked, unsubstituted + 0.0018061 glycerol teichoic acid (n=45), linked, D-ala substituted + 0.0018061 glycerol teichoic acid (n=45), linked, glucose substituted + 0.0079397 Reduced glutathione + 0.042403 GTP + 41.257 H+ + 0.081948 L-histidine + 0.0018061 Isoheptadecanoyllipoteichoic acid (n=24), linked, unsubstituted + 0.0018061 Isoheptadecanoyllipoteichoic acid (n=24), linked, N-acetyl-D-glucosamine + 0.0018061 Isoheptadecanoyllipoteichoic acid (n=24), linked, D-alanine substituted + 0.0018061 Isoheptadecanoyllipoteichoic acid (n=24), linked, glucose substituted + 0.27043 L-isoleucine + 0.0079397 potassium + 0.34746 L-leucine + 0.3237 L-lysinium(1+) + 0.1135 L-methionine + 0.0079397 magnesium + 0.0079397 Mn2+ + 0.0079397 Menaquinone 8 + 0.0079397 NAD+ + 0.0079397 NADP+ + 0.0085871 phosphatidylethanolamine (dioctadecanoyl, n-C18:0) + 0.0085871 Phosphatidylethanolamine (14-methyl-hexadecanoyl, anteiso-C17) + 0.0085871 Phosphatidylethanolamine (15-methyl-hexadecanoyl, iso-C17) + 0.0085871 Phosphatidylglycerol (dioctadecanoyl, n-C18:0) + 0.0085871 Phosphatidylglycerol (14-methyl-hexadecanoyl, anteiso-C17) + 0.0085871 Phosphatidylglycerol (15-methyl-hexadecanoyl, iso-C17) + 0.17619 L-phenylalanine + 0.0079397 Protoheme + 0.16103 L-proline + Protein biosynthesis + 0.0079397 Putrescine + 0.0079397 Pyridoxal 5-phosphate + 0.0079397 Ubiquinone-8 + 0.0079397 Riboflavin + RNA transcription + 0.21675 L-serine + 0.0079397 Siroheme + 0.0079397 sulfate + 0.0079397 Spermidine + 0.0018061 Stearoyllipoteichoic acid (n=24), linked, unsubstituted + 0.0018061 Stearoyllipoteichoic acid (n=24), linked, N-acetyl-D-glucosamine + 0.0018061 Stearoyllipoteichoic acid (n=24), linked, D-alanine substituted + 0.0018061 Stearoyllipoteichoic acid (n=24), linked, glucose substituted + 0.0018061 minor teichoic acid (acetylgalactosamine glucose phosphate, n=30) + 0.0079397 5,6,7,8-Tetrahydrofolate + 0.0079397 Thiamine diphosphate + 0.18684 L-threonine + 0.054496 L-tryptophan + 0.11104 L-tyrosine + 0.0018061 Undecaprenyl diphosphate + 0.028225 UTP + 0.30772 L-valine + 0.0079397 Zinc -> 0.0072242 Peptidoglycan polymer (n-1 subunits) + 41.257 ADP + 0.0079397 apoprotein + Produced biomass + 0.0079397 Cobinamide + 0.0079397 5,6-Dimethylbenzimidazole + 45.354 H2O + 41.2491 phosphate + 0.1849 Diphosphate  (cytosol)

Genes: g.31991.CDS.222, g.31991.CDS.338, g.31991.CDS.118, g.31991.CDS.977, g.31991.CDS.552, g.31991.CDS.1488, g.31991.CDS.219, g.31991.CDS.1613, g.31991.CDS.354